LF_bin_14_pep (JianfengLiu1/Biohydrogen_GEMs_iMeta): Cysteine Metabolism
Organism: an organism or community that the file does not name
6 reactions and 3 genes.
The model file names no subsystems; reactions are grouped by the subsystem or pathway that their identifiers have in BiGG, VMH, KEGG or MetaCyc, so a group may be only a fragment of its pathway.

reaction | equation | compartment | EC | gene rule | PMID
AMPTASECG: Alanyl aminopeptidase (cys-gly) | Cys Gly + H2O -> L-Cysteine + Glycine | cytosol | 3.4.11.1, 3.4.11.2, 3.4.11.23, 3.4.13.-, 3.4.13.18 | LF_bin_14_GM000836 | -
CYSDS: Cysteine Desulfhydrase | L-Cysteine + H2O -> Hydrogen sulfide + Ammonium + Pyruvate | cytosol | 4.4.1.1, 4.4.1.28, 4.4.1.8 | LF_bin_14_GM000228 | -
PAPSR: Phosphoadenylyl-sulfate reductase (thioredoxin) | 3'-Phosphoadenylyl sulfate + Reduced thioredoxin -> 2 H+ + Adenosine 3',5'-bisphosphate + Sulfite + Oxidized thioredoxin | cytosol | 1.8.4.8 | LF_bin_14_GM000254 | -
BPNT: 3',5'-bisphosphate nucleotidase | H2O + Adenosine 3',5'-bisphosphate -> AMP + Phosphate | cytosol | 3.1.3.7, 3.1.3.97 | - | -
SERAT: Serine O-acetyltransferase | Acetyl-CoA + L-Serine <-> O-Acetyl-L-serine + CoA | cytosol | 2.3.1.30 | - | -
AHSERL4: Cysteine synthase  Thiosulfate | O-Acetyl-L-serine + Reduced thioredoxin + Thiosulfate -> Acetate + L-Cysteine + H+ + Sulfite + Oxidized thioredoxin | cytosol | 2.5.1.47, 2.5.1.49, 4.2.99.8 | - | -

Genes: LF_bin_14_GM000836, LF_bin_14_GM000228, LF_bin_14_GM000254